Path2Models BMID000000141167: Sesquiterpenoid and triterpenoid biosynthesis
Organism: Thermobifida fusca (strain YX)
1 reaction.
The model assigns no subsystems; reactions are grouped by the KEGG pathway of their KEGG reaction, so a group may be only a fragment of its pathway. Arrows are two-way because the pipeline did not curate directions.

- H(+) + (2E,6E)-farnesal + NADPH <=> (2E,6E)-farnesol + NADP(+) in the intracellular. 2-trans,6-trans-farnesol:NADP+ 1-oxidoreductase (EC 1.1.1.216), no gene assigned. KEGG R03264.